Ecoli_WT_BlockedRemoved (lasillje/MSC-Thermo): Citric Acid Cycle
Organism: an organism or community that the file does not name
10 reactions.
The model file names no subsystems; reactions are grouped by the subsystem or pathway that their identifiers have in BiGG, VMH, KEGG or MetaCyc, so a group may be only a fragment of its pathway.

1. Fumarate reductase (FRD3), EC 1.3.99.1
   2-Demethylmenaquinol 8 + Fumarate + 0.108272 H+ <=> 2-Demethylmenaquinone 8 + Succinate  (cytosol)

2. Fumarate reductase (FRD2)
   Fumarate + Menaquinol 8 <=> Menaquinone 8 + Succinate  (cytosol)

3. Malate dehydrogenase (menaquinone 8 as acceptor) (MDH3)
   mal-L + Menaquinone 8 <=> Menaquinol 8 + Oxaloacetate  (cytosol)

4. Citrate lyase (CITL), EC 4.1.3.6
   Citrate <=> Acetate + Oxaloacetate  (cytosol)

5. Citrate synthase (CS), EC 2.3.3.1, 2.3.3.16, 2.3.3.3
   Acetyl-CoA + H2O + Oxaloacetate <=> Citrate + Coenzyme A + H+  (cytosol)

6. Aconitate hydratase (ACONT), EC 4.2.1.3
   Citrate <=> Isocitrate  (cytosol)

7. Isocitrate dehydrogenase (NADP) (ICDHyr), EC 1.1.1.42
   Isocitrate + Nicotinamide adenine dinucleotide phosphate + H2O <=> 2-Oxoglutarate + co2tot + Nicotinamide adenine dinucleotide phosphate - reduced + H+  (cytosol)

8. Malate dehydrogenase (MDH), EC 1.1.1.299, 1.1.1.37
   mal-L + Nicotinamide adenine dinucleotide <=> Nicotinamide adenine dinucleotide - reduced + Oxaloacetate + H+  (cytosol)

9. Malate dehydrogenase (ubiquinone 8 as acceptor) (MDH2)
   mal-L + Ubiquinone-8 <=> Oxaloacetate + Ubiquinol-8  (cytosol)

10. Succinyl-CoA synthetase (ADP-forming) (SUCOAS), EC 6.2.1.5
   ATP C10H12N5O13P3 + Coenzyme A + Succinate <=> ADP C10H12N5O10P2 + Phosphate + Succinyl-CoA  (cytosol)